AGORA2 Enterococcus faecium Aus0004: Glycolysis/gluconeogenesis
Organism: Enterococcus faecium Aus0004
31 reactions and 77 genes.

1. 6-phospho-beta-glucosidase (6PHBG), EC 3.2.1.86
   H2O + Salicin 6-phosphate → 2-(Hydroxymethyl)phenol + D-Glucose 6-phosphate  (cytosol)
   Genes: EFAU004_RS10040 or WP_002293840.1 or EFAU004_RS11490 or WP_002296149.1 or EFAU004_RS01825 or EFAU004_RS02850 or EFAU004_RS01840 or E6A31_RS02535 or WP_002296967.1 or E6A31_RS02705 or WP_002294677.1 or WP_002296147.1 or EFAU004_RS10035 or EFAU004_RS02980
   MetaNetX MNXR68225

2. alpha-D-Glucose 6-phosphate ketol-isomerase (G6PI), EC 5.3.1.9
   D-Glucose 6-phosphate ⇌ beta-D-glucose 6-phosphate  (cytosol)
   Genes: E6A31_RS08105 or EFAU004_RS08945
   MetaNetX MNXR69084

3. beta-D-Glucose 6-phosphate ketol-isomerase (G6PI3), EC 5.3.1.9
   beta-D-glucose 6-phosphate ⇌ D-Fructose 6-phosphate  (cytosol)
   Genes: EFAU004_RS08945 or E6A31_RS08105
   MetaNetX MNXR82946

4. Phosphofructokinase (PFK), EC 2.7.1.11
   ATP + D-Fructose 6-phosphate → ADP + D-Fructose 1,6-bisphosphate + H+  (cytosol)
   Genes: 1155766.14.1337_22.peg
   MetaNetX MNXR102507

5. Fructose-Bisphosphate Aldolase (FBA), EC 4.1.2.13
   D-Fructose 1,6-bisphosphate ⇌ Dihydroxyacetone phosphate + Glyceraldehyde 3-phosphate  (cytosol)
   Genes: 1155766.14.369_5.peg or 1155766.14.721_5.peg
   Rhea 14732; KEGG R01068; MetaNetX MNXR99459

6. Triose-Phosphate Isomerase (TPI), EC 5.3.1.1
   Dihydroxyacetone phosphate ⇌ Glyceraldehyde 3-phosphate  (cytosol)
   Genes: 1155766.14.2148_45.peg
   KEGG R01015; MetaNetX MNXR104918

7. Glyceraldehyde-3-Phosphate Dehydrogenase (GAPD), EC 1.2.1.12, 1.2.1.59
   Glyceraldehyde 3-phosphate + NAD+ + phosphate ⇌ 3-Phospho-D-glyceroyl phosphate + H+ + NADH  (cytosol)
   Genes: 1155766.14.1053_11.peg or 1155766.14.2150_11.peg
   Rhea 10303; KEGG R01061; MetaNetX MNXR100040

8. Diphosphoglyceromutase (DPGM), EC 5.4.2.4
   3-Phospho-D-glyceroyl phosphate ⇌ 2,3-bisphosphonato-D-glycerate(5-) + H+  (cytosol)
   Genes: WP_002286679.1 or EFAU004_RS02475 or WP_002286827.1
   MetaNetX MNXR97765

9. Phosphoglycerate Kinase (PGK), EC 2.7.2.3
   3-Phospho-D-glycerate + ATP ⇌ 3-Phospho-D-glyceroyl phosphate + ADP  (cytosol)
   Genes: 1155766.14.2149_30.peg
   Rhea 14804; KEGG R01512; MetaNetX MNXR102538

10. Fructose-Bisphosphatase (FBP), EC 3.1.3.11
   D-Fructose 1,6-bisphosphate + H2O → D-Fructose 6-phosphate + phosphate  (cytosol)
   Genes: 1155766.14.2179_9.peg
   MetaNetX MNXR99465

11. Glucose-6-Phosphate Isomerase (PGI), EC 5.3.1.9
   D-Glucose 6-phosphate ⇌ D-Fructose 6-phosphate  (cytosol)
   Genes: 1155766.14.1843_27.peg
   MetaNetX MNXR102535

12. phosphoglucomutase (PGMT2), EC 5.4.2.2
   beta D-Glucose 1-phosphate ⇌ beta-D-glucose 6-phosphate  (cytosol)
   Genes: (pgmB or EFAU004_RS14145 or EFAU004_RS11035 or EFAU004_RS00175 or EFAU004_RS02015 or EFAU004_RS03060 or pgmB) or (pgmB or EFAU004_RS03060 or EFAU004_RS00175 or EFAU004_RS02015 or EFAU004_RS14145 or pgmB or EFAU004_RS11035)
   MetaNetX MNXR6562

13. Phosphoglucomutase (PGMT), EC 5.4.2.2, 5.4.2.5, 5.4.2.8
   D-Glucose 1-phosphate ⇌ D-Glucose 6-phosphate  (cytosol)
   Genes: (EFAU004_RS10025 or WP_002296152.1) or (pgmB or EFAU004_RS14145 or EFAU004_RS11035 or pgmB or EFAU004_RS03060 or EFAU004_RS00175 or EFAU004_RS02015)
   KEGG R08639; MetaNetX MNXR102548

14. Salicin 6 phosphate glucohydrolase (6PHBG2), EC 3.2.1.86
   H2O + Salicin 6-phosphate → 2-(Hydroxymethyl)phenol + beta-D-glucose 6-phosphate  (cytosol)
   Genes: (EFAU004_RS01825 or EFAU004_RS02850 or WP_002296149.1 or EFAU004_RS11490 or WP_002293840.1 or EFAU004_RS10040 or WP_002294677.1 or WP_002296147.1 or EFAU004_RS02980 or EFAU004_RS10035 or WP_002296967.1 or E6A31_RS02535 or E6A31_RS02705 or EFAU004_RS01840) or (E6A31_RS02705 or WP_002296967.1 or E6A31_RS02535 or WP_002296147.1 or EFAU004_RS10035 or EFAU004_RS02980 or WP_002294677.1 or EFAU004_RS01840 or EFAU004_RS02850 or EFAU004_RS01825 or EFAU004_RS10040 or WP_002293840.1 or EFAU004_RS11490 or WP_002296149.1)
   MetaNetX MNXR54928

15. Arbutin 6-phosphate glucohydrolase (AB6PGH), EC 3.2.1.86
   Arbutin 6-phosphate + H2O → D-Glucose 6-phosphate + Hydroquinone  (cytosol)
   Genes: EFAU004_RS02850 or EFAU004_RS01825 or EFAU004_RS11490 or WP_002293840.1 or EFAU004_RS10040 or WP_002296149.1 or E6A31_RS02705 or E6A31_RS02535 or WP_002296967.1 or WP_002296147.1 or EFAU004_RS02980 or EFAU004_RS10035 or WP_002294677.1 or EFAU004_RS01840
   MetaNetX MNXR80352

16. Arbutin 6-phosphate glucohydrolase (AB6PGH2), EC 3.2.1.86
   Arbutin 6-phosphate + H2O → beta-D-glucose 6-phosphate + Hydroquinone  (cytosol)
   Genes: (WP_002296147.1 or EFAU004_RS02980 or EFAU004_RS10035 or WP_002294677.1 or E6A31_RS02705 or WP_002296967.1 or E6A31_RS02535 or EFAU004_RS01840 or EFAU004_RS02850 or EFAU004_RS01825 or WP_002296149.1 or EFAU004_RS11490 or WP_002293840.1 or EFAU004_RS10040) or (EFAU004_RS01840 or E6A31_RS02705 or E6A31_RS02535 or WP_002296967.1 or WP_002296147.1 or EFAU004_RS10035 or EFAU004_RS02980 or WP_002294677.1 or EFAU004_RS11490 or WP_002293840.1 or EFAU004_RS10040 or WP_002296149.1 or EFAU004_RS02850 or EFAU004_RS01825)
   MetaNetX MNXR79708

17. Acetyl Coenzyme A Synthetase (ACS), EC 6.2.1.1
   Acetate + ATP + CoA → Acetyl-CoA + AMP + Diphosphate  (cytosol)
   Rhea 23179; KEGG R00235; MetaNetX MNXR95413

18. pyruvate dehydrogenase (dihydrolipoamide) reversible (PDHbr), EC 2.3.1.12
   S-Acetyldihydrolipoamide + CoA ⇌ Acetyl-CoA + dihydrolipoamide  (cytosol)
   Genes: EFAU004_RS05410
   MetaNetX MNXR55828

19. pyruvate dehydrogenase (dihydrolipoamide dehydrogenase) (PDHc), EC 1.8.1.4
   dihydrolipoamide + NAD+ → H+ + lipoamide + NADH  (cytosol)
   Genes: E6A31_RS02345 or EFAU004_RS05405 or EFAU004_RS02490
   MetaNetX MNXR55548

20. alpha-D-Hexose 1-phosphate 1,6-phosphomutase (AHPPM)
   alpha-D-Hexose 1-phosphate ⇌ alpha-D-Hexose 6-phosphate  (cytosol)
   Genes: pgmB or EFAU004_RS14145 or EFAU004_RS11035 or EFAU004_RS02015 or EFAU004_RS00175 or EFAU004_RS03060 or pgmB

21. alcohol dehydrogenase (ethanol) (ALCD2x), EC 1.1.1.1, 1.1.1.71
   Ethanol + NAD+ ⇌ Acetaldehyde + H+ + NADH  (cytosol)
   Genes: (E6A31_RS02965 or EFAU004_RS11515 or E6A31_RS07065 or EFAU004_RS01175 or E6A31_RS07060 or WP_002287572.1 or E6A31_RS00955 or WP_002340552.1) or (WP_002340552.1 or E6A31_RS07060 or EFAU004_RS01175 or E6A31_RS07065 or WP_002287572.1 or E6A31_RS00955 or EFAU004_RS11515 or E6A31_RS02965)
   Rhea 25293; KEGG R00754; MetaNetX MNXR95725

22. 6-phospho-beta-glucosidase (BGLA1), EC 3.2.1.86
   6-Phospho-beta-D-glucosyl-(1,4)-D-glucose + H2O → D-Glucose 6-phosphate + D-glucose  (cytosol)
   Genes: (EFAU004_RS01825 or EFAU004_RS02850 or EFAU004_RS10040 or WP_002293840.1 or EFAU004_RS11490 or WP_002296149.1 or WP_002296967.1 or E6A31_RS02535 or E6A31_RS02705 or WP_002294677.1 or EFAU004_RS02980 or WP_002296147.1 or EFAU004_RS10035 or EFAU004_RS01840) or (WP_002296149.1 or EFAU004_RS11490 or WP_002293840.1 or EFAU004_RS10040 or EFAU004_RS02850 or EFAU004_RS01825 or EFAU004_RS01840 or WP_002296147.1 or EFAU004_RS02980 or EFAU004_RS10035 or WP_002294677.1 or E6A31_RS02705 or WP_002296967.1 or E6A31_RS02535)
   MetaNetX MNXR93692

23. aldose 1-epimerase (glucose), reversible (GALM1r), EC 5.1.3.3
   beta D-glucose ⇌ D-glucose  (cytosol)
   Genes: E6A31_RS05295 or EFAU004_RS02010 or EFAU004_RS02385
   MetaNetX MNXR93728

24. Hexokinase (D-Glucose:ATP) (HEX1), EC 2.7.1.1, 2.7.1.2
   ATP + D-glucose → ADP + D-Glucose 6-phosphate + H+  (cytosol)
   Genes: WP_002288462.1 or EFAU004_RS08785
   Rhea 17828; KEGG R00299; MetaNetX MNXR100612

25. Enolase (ENO), EC 4.2.1.11
   D-Glycerate 2-phosphate ⇌ H2O + Phosphoenolpyruvate  (cytosol)
   Genes: 1155766.14.2147_3.peg
   Rhea 10167; KEGG R00658; MetaNetX MNXR97932

26. Pyruvate Kinase (PYK), EC 2.7.1.40
   ADP + H+ + Phosphoenolpyruvate → ATP + Pyruvate  (cytosol)
   Genes: 1155766.14.1336_36.peg
   Rhea 18160; KEGG R00200; MetaNetX MNXR103371

27. L-Lactate Dehydrogenase (LDH_L), EC 1.1.1.27
   L-lactate + NAD+ ⇌ H+ + NADH + Pyruvate  (cytosol)
   Genes: (EFAU004_RS13095 or E6A31_RS12500 or E6A31_RS06465 or EFAU004_RS04665) or (EFAU004_RS13095 or E6A31_RS12500 or EFAU004_RS04665 or E6A31_RS06465)
   Rhea 23447; KEGG R00703; MetaNetX MNXR101040

28. fructose-1-phosphate kinase (FRUK), EC 2.7.1.56
   ATP + D-Fructose 1-phosphate → ADP + D-Fructose 1,6-bisphosphate + H+  (cytosol)
   Genes: ((EFAU004_RS09790 or WP_002317192.1 or EFAU004_RS08340 or pfkB) and (EFAU004_RS09755 or EFAU004_RS09790 or WP_002311314.1)) or (EFAU004_RS02380 or E6A31_RS02120)
   MetaNetX MNXR2301

29. ATPD-glucose 6-phosphotransferase (HEXb), EC 2.7.1.1
   ATP + beta D-glucose → ADP + beta-D-glucose 6-phosphate + H+  (cytosol)
   Genes: EFAU004_RS08785 or WP_002288462.1
   MetaNetX MNXR5673

30. Phosphofructokinase (PFK_2), EC 2.7.1.11
   ATP + D-Tagatose 6-phosphate → ADP + H+ + D-Tagatose 1,6-biphosphate  (cytosol)
   Genes: ((EFAU004_RS09755 or EFAU004_RS09790 or WP_002311314.1) and (WP_002317192.1 or EFAU004_RS08340 or pfkB or EFAU004_RS09790)) or (pfkA or EFAU004_RS06505) or (EFAU004_RS02245 or EFAU004_RS01285 or EFAU004_RS03010 or E6A31_RS02690) or ispE or (E6A31_RS02120 or EFAU004_RS02380)
   MetaNetX MNXR4173

31. Phosphoglycerate Mutase (PGM), EC 5.4.2.1, 5.4.2.11, 5.4.2.12
   D-Glycerate 2-phosphate ⇌ 3-Phospho-D-glycerate  (cytosol)
   Genes: 1155766.14.1618_33.peg or 1155766.14.652_33.peg or 1155766.14.89_33.peg
   Rhea 15904; KEGG R01518; MetaNetX MNXR102547

Genes: EFAU004_RS10040, WP_002293840.1, EFAU004_RS11490, WP_002296149.1, EFAU004_RS01825, EFAU004_RS02850, EFAU004_RS01840, E6A31_RS02535, WP_002296967.1, E6A31_RS02705, WP_002294677.1, WP_002296147.1, EFAU004_RS10035, EFAU004_RS02980, pgmB, EFAU004_RS14145, EFAU004_RS11035, EFAU004_RS02015, EFAU004_RS00175, EFAU004_RS03060, E6A31_RS02965, EFAU004_RS11515, E6A31_RS07065, EFAU004_RS01175, E6A31_RS07060, WP_002287572.1, E6A31_RS00955, WP_002340552.1, WP_002286679.1, EFAU004_RS02475, WP_002286827.1, 1155766.14.2147_3.peg, 1155766.14.369_5.peg, 1155766.14.721_5.peg, 1155766.14.2179_9.peg, EFAU004_RS09790, WP_002317192.1, EFAU004_RS08340, pfkB, EFAU004_RS09755, WP_002311314.1, EFAU004_RS02380, E6A31_RS02120, E6A31_RS08105, EFAU004_RS08945, E6A31_RS05295, EFAU004_RS02010, EFAU004_RS02385, 1155766.14.1053_11.peg, 1155766.14.2150_11.peg, WP_002288462.1, EFAU004_RS08785, EFAU004_RS13095, E6A31_RS12500, E6A31_RS06465, EFAU004_RS04665, EFAU004_RS05410, E6A31_RS02345, EFAU004_RS05405, EFAU004_RS02490, 1155766.14.1337_22.peg, pfkA, EFAU004_RS06505, EFAU004_RS02245, EFAU004_RS01285, EFAU004_RS03010, E6A31_RS02690, ispE, 1155766.14.1843_27.peg, 1155766.14.2149_30.peg, 1155766.14.1618_33.peg, 1155766.14.652_33.peg, 1155766.14.89_33.peg, EFAU004_RS10025, WP_002296152.1, 1155766.14.1336_36.peg, 1155766.14.2148_45.peg